Fatty Acid Degradation in Pauljensenia hongkongensis
Subsystem of 178339.10 (emmamglass/ProbioticsAndWomensHealth), a genome-scale metabolic model of Pauljensenia hongkongensis. It holds 5 reactions and 4 genes.
The model file names no subsystems; reactions are grouped by the subsystem or pathway that their identifiers have in BiGG, VMH, KEGG or MetaCyc, so a group may be only a fragment of its pathway.
The model names genes by KEGG entries, such as blf:BLIF_0541. These are probably homologs, not this organism's own genes.

1. primary_alcohol:NAD+ oxidoreductase, EC 1.1.1.1, 1.1.1.71
   1-Alcohol + NAD <-> NADH + H+ + RCHO  (cytosol)
   Genes: blf:BLIF_0541 or afs:AFR_08615

2. Butanoyl-CoA:oxygen 2-oxidoreductase, EC 1.3.3.6, 1.3.8.1, 1.3.99.-
   Butyryl-CoA + FAD <-> Crotonyl-CoA + FADH2  (cytosol)
   Genes: fnu:FN1424 or gbi:PG2T_09165

3. Lauroyl-CoA:(acceptor) 2,3-oxidoreductase, EC 1.3.3.6, 1.3.99.-, 1.3.99.13
   (2E)-Dodecenoyl-CoA + FADH2 -> Lauroyl-CoA + FAD  (cytosol)
   Genes: gbi:PG2T_09165

4. Octanoyl-CoA:oxygen 2-oxidoreductase, EC 1.3.3.6, 1.3.99.-, 1.3.99.13
   (2E)-Octenoyl-CoA + FADH2 -> Octanoyl-CoA + FAD  (cytosol)
   Genes: gbi:PG2T_09165

5. Decanoyl-CoA:(acceptor) 2,3-oxidoreductase, EC 1.3.3.6, 1.3.99.-, 1.3.99.13
   (2E)-Decenoyl-CoA + FADH2 -> Decanoyl-CoA + FAD  (cytosol)
   Genes: gbi:PG2T_09165

Genes: blf:BLIF_0541, afs:AFR_08615, fnu:FN1424, gbi:PG2T_09165